One subsystem of Path2Models BMID000000140957, a genome-scale metabolic model of Saccharopolyspora erythraea (strain NRRL 23338): 41 reactions and 48 genes.
The model assigns no subsystems; reactions are grouped by the KEGG pathway of their KEGG reaction, so a group may be only a fragment of its pathway. Arrows are two-way because the pipeline did not curate directions.

- H(+) + NADH(2-) + (2E)-Octadecenoyl-[acp] <-> Octadecanoyl-[acyl-carrier protein] + NAD(+) in the intracellular. R07765 (EC 1.3.1.93), encoded by fabI. KEGG R07765.
- stearate + holo-[acyl-carrier protein] <-> Octadecanoyl-[acyl-carrier protein] + H2O in the intracellular. R08163 (EC 3.1.2.14), encoded by SACE_RS12790 or SACE_RS15785 or SACE_RS20725 or SACE_RS20780. KEGG R08163.
- Oleoyl-[acyl-carrier protein] + 2 H2O + an oxidized electron acceptor <-> Octadecanoyl-[acyl-carrier protein] + AH2 + dioxygen in the intracellular. Acyl-[acyl-carrier-protein],hydrogen-donor:oxygen oxidoreductase (EC 1.14.19.2), encoded by SACE_RS04040 or SACE_RS32525. KEGG R03370.
- H(+) + NADH(2-) + trans-Hexadec-2-enoyl-[acp] <-> NAD(+) + palmitoyl-[acyl-carrier protein] in the intracellular. Hexadecanoyl-[acyl-carrier protein]:malonyl-CoA C-acyltransferase(decarboxylating, oxoacyl- and enoyl-reducing) (EC 1.3.1.9, 2.3.1.86), encoded by fabI. KEGG R04969.
- CO(2) + 3-Oxostearoyl-[acp] + holo-[acyl-carrier protein] <-> carboxyacetyl-[acyl-carrier protein] + palmitoyl-[acyl-carrier protein] in the intracellular. R07762 (EC 2.3.1.179, 2.3.1.199, 2.3.1.41), encoded by SACE_RS07470 or SACE_RS20050 or SACE_RS26520. KEGG R07762.
- H2O + palmitoyl-[acyl-carrier protein] <-> H(+) + palmitate + holo-[acyl-carrier protein] in the intracellular. Oleoyl-[acyl-carrier protein] hydrolase (EC 2.3.1.85, 3.1.2.14), encoded by SACE_RS12790 or SACE_RS15785 or SACE_RS20725 or SACE_RS20780. KEGG R01706.
- oleate + holo-[acyl-carrier protein] <-> Oleoyl-[acyl-carrier protein] + H2O in the intracellular. Oleoyl-[acyl-carrier-protein] hydrolase (EC 3.1.2.14), encoded by SACE_RS12790 or SACE_RS15785 or SACE_RS20725 or SACE_RS20780. KEGG R02814.
- H2O + a dodecanoyl-[acp] <-> H(+) + laurate + holo-[acyl-carrier protein] in the intracellular. Dodecanoyl-[acyl-carrier-protein] hydrolase (EC 3.1.2.14, 3.1.2.21), encoded by SACE_RS12790 or SACE_RS15785 or SACE_RS20725 or SACE_RS20780. KEGG R04014.
- H2O + myristoyl-[acyl-carrier protein] <-> H(+) + myristate + holo-[acyl-carrier protein] in the intracellular. R08159 (EC 3.1.2.14), encoded by SACE_RS12790 or SACE_RS15785 or SACE_RS20725 or SACE_RS20780. KEGG R08159.
- CoA + acetyl-[acyl-carrier protein] <-> acetyl-CoA(4-) + holo-[acyl-carrier protein] in the intracellular. acetyl-CoA:[acyl-carrier-protein] S-acetyltransferase (EC 2.3.1.179, 2.3.1.180, 2.3.1.38, 2.3.1.41, 2.3.1.85, 2.3.1.86), encoded by SACE_RS07480 or SACE_RS16800 or SACE_RS25625 or SACE_RS26530. KEGG R01624.
- acetyl-[acyl-carrier protein] + carboxyacetyl-[acyl-carrier protein] <-> acetoacetyl-[acyl-carrier protein] + CO(2) + holo-[acyl-carrier protein] in the intracellular. Acyl-[acyl-carrier-protein]:malonyl-[acyl-carrier-protein] C-acyltransferase (decarboxylating) (EC 2.3.1.179, 2.3.1.180, 2.3.1.41, 2.3.1.85, 2.3.1.86), encoded by SACE_RS07480 or SACE_RS16800 or SACE_RS25625 or SACE_RS26530 or SACE_RS07470 or SACE_RS20050 or SACE_RS26520. KEGG R04355.
- CO(2) + 3-oxopalmitoyl-[acyl-carrier protein] + holo-[acyl-carrier protein] <-> carboxyacetyl-[acyl-carrier protein] + myristoyl-[acyl-carrier protein] in the intracellular. Tetradecanoyl-[acyl-carrier protein]:malonyl-[acyl-carrier-protein] C-acyltransferase (decarboxylating) (EC 2.3.1.179, 2.3.1.180, 2.3.1.41, 2.3.1.85, 2.3.1.86), encoded by SACE_RS07470 or SACE_RS20050 or SACE_RS26520. KEGG R04968.
- CO(2) + 3-Oxotetradecanoyl-[acp] + holo-[acyl-carrier protein] <-> carboxyacetyl-[acyl-carrier protein] + a dodecanoyl-[acp] in the intracellular. dodecanoyl-[acyl-carrier-protein]:malonyl-[acyl-carrier-protein] C-acyltransferase (decarboxylating) (EC 2.3.1.179, 2.3.1.180, 2.3.1.41, 2.3.1.85, 2.3.1.86), encoded by SACE_RS07470 or SACE_RS20050 or SACE_RS26520. KEGG R04726.
- H(+) + NADH(2-) + trans-Dodec-2-enoyl-[acp] <-> a dodecanoyl-[acp] + NAD(+) in the intracellular. Dodecanoyl-[acyl-carrier protein]:malonyl-CoA C-acyltransferase(decarboxylating, oxoacyl- and enoyl-reducing) (EC 1.3.1.9, 2.3.1.86), encoded by fabI. KEGG R04724.
- H(+) + trans-Dodec-2-enoyl-[acp] + NADPH <-> NADP(+) + a dodecanoyl-[acp] in the intracellular. Dodecanoyl-[acyl-carrier protein]: malonyl-CoA C-acyltransferase(decarboxylating, oxoacyl- and enoyl-reducing and thioester-hydrolysing) (EC 1.3.1.10, 2.3.1.85), encoded by fabI. KEGG R04725.
- H(+) + 3-Oxostearoyl-[acp] + NADPH <-> 3-Hydroxyoctadecanoyl-[acp] + NADP(+) in the intracellular. R07763 (EC 1.1.1.100), encoded by SACE_RS10785 or SACE_RS13280 or SACE_RS17845 or SACE_RS17875 or fabG or SACE_RS19475 or SACE_RS23295 or fabG or SACE_RS26040 or SACE_RS35255. KEGG R07763.
- H(+) + 3-oxopalmitoyl-[acyl-carrier protein] + NADPH <-> (3R)-3-Hydroxypalmitoyl-[acyl-carrier protein] + NADP(+) in the intracellular. (3R)-3-Hydroxypalmitoyl-[acyl-carrier-protein]:NADP+ oxidoreductase (EC 1.1.1.100, 2.3.1.85, 2.3.1.86), encoded by SACE_RS10785 or SACE_RS13280 or SACE_RS17845 or SACE_RS17875 or fabG or SACE_RS19475 or SACE_RS23295 or fabG or SACE_RS26040 or SACE_RS35255. KEGG R04543.
- H(+) + 3-Oxotetradecanoyl-[acp] + NADPH <-> (3R)-3-Hydroxytetradecanoyl-[acyl-carrier protein] + NADP(+) in the intracellular. (3R)-3-Hydroxytetradecanoyl-[acyl-carrier-protein]:NADP+ oxidoreductase (EC 1.1.1.100, 2.3.1.85, 2.3.1.86), encoded by SACE_RS10785 or SACE_RS13280 or SACE_RS17845 or SACE_RS17875 or fabG or SACE_RS19475 or SACE_RS23295 or fabG or SACE_RS26040 or SACE_RS35255. KEGG R04566.
- H(+) + 3-Oxododecanoyl-[acp] + NADPH <-> (R)-3-Hydroxydodecanoyl-[acp] + NADP(+) in the intracellular. (3R)-3-Hydroxydodecanoyl-[acyl-carrier-protein]:NADP+ oxidoreductase (EC 1.1.1.100, 2.3.1.85, 2.3.1.86), encoded by SACE_RS10785 or SACE_RS13280 or SACE_RS17845 or SACE_RS17875 or fabG or SACE_RS19475 or SACE_RS23295 or fabG or SACE_RS26040 or SACE_RS35255. KEGG R04964.
- H(+) + 3-Oxodecanoyl-[acp] + NADPH <-> (3R)-3-Hydroxydecanoyl-[acyl-carrier protein] + NADP(+) in the intracellular. (3R)-3-Hydroxydecanoyl-[acyl-carrier-protein]:NADP+ oxidoreductase (EC 1.1.1.100, 2.3.1.85, 2.3.1.86), encoded by SACE_RS10785 or SACE_RS13280 or SACE_RS17845 or SACE_RS17875 or fabG or SACE_RS19475 or SACE_RS23295 or fabG or SACE_RS26040 or SACE_RS35255. KEGG R04534.
- H(+) + 3-Oxooctanoyl-[acp] + NADPH <-> (3R)-3-Hydroxyoctanoyl-[acyl-carrier protein] + NADP(+) in the intracellular. (3R)-3-Hydroxyoctanoyl-[acyl-carrier-protein]:NADP+ oxidoreductase (EC 1.1.1.100, 2.3.1.85, 2.3.1.86), encoded by SACE_RS10785 or SACE_RS13280 or SACE_RS17845 or SACE_RS17875 or fabG or SACE_RS19475 or SACE_RS23295 or fabG or SACE_RS26040 or SACE_RS35255. KEGG R04536.
- H(+) + 3-Oxohexanoyl-[acp] + NADPH <-> (R)-3-Hydroxyhexanoyl-[acp] + NADP(+) in the intracellular. (3R)-3-Hydroxyhexanoyl-[acyl-carrier-protein]:NADP+ oxidoreductase (EC 1.1.1.100, 2.3.1.85, 2.3.1.86), encoded by SACE_RS10785 or SACE_RS13280 or SACE_RS17845 or SACE_RS17875 or fabG or SACE_RS19475 or SACE_RS23295 or fabG or SACE_RS26040 or SACE_RS35255. KEGG R04953.
- H(+) + acetoacetyl-[acyl-carrier protein] + NADPH <-> NADP(+) + (3R)-3-Hydroxybutanoyl-[acyl-carrier protein] in the intracellular. (3R)-3-Hydroxybutanoyl-[acyl-carrier protein]:NADP+ oxidoreductase (EC 1.1.1.100, 2.3.1.85, 2.3.1.86), encoded by SACE_RS10785 or SACE_RS13280 or SACE_RS17845 or SACE_RS17875 or fabG or SACE_RS19475 or SACE_RS23295 or fabG or SACE_RS26040 or SACE_RS35255. KEGG R04533.
- H(+) + trans-Hexadec-2-enoyl-[acp] + NADPH <-> NADP(+) + palmitoyl-[acyl-carrier protein] in the intracellular. Hexadecanoyl-[acyl-carrier protein:malonyl-CoA C-acyltransferase(decarboxylating, oxoacyl- and enoyl-reducing and thioester-hydrolysing) (EC 1.3.1.10, 2.3.1.85), encoded by fabI. KEGG R04970.
- H(+) + trans-Tetradec-2-enoyl-[acp] + NADPH <-> NADP(+) + myristoyl-[acyl-carrier protein] in the intracellular. Tetradecanoyl-[acyl-carrier protein]:malonyl-CoA C-acyltransferase(decarboxylating, oxoacyl- and enoyl-reducing and thioester-hydrolysing) (EC 1.3.1.10, 2.3.1.85), encoded by fabI. KEGG R04967.
- H(+) + NADH(2-) + trans-Tetradec-2-enoyl-[acp] <-> myristoyl-[acyl-carrier protein] + NAD(+) in the intracellular. Tetradecanoyl-[acyl-carrier protein]:malonyl-CoA C-acyltransferase(decarboxylating, oxoacyl- and enoyl-reducing) (EC 1.3.1.9, 2.3.1.86), encoded by fabI. KEGG R04966.
- H(+) + NADH(2-) + trans-Dec-2-enoyl-[acp] <-> decanoyl-[acyl-carrier protein] + NAD(+) in the intracellular. Decanoyl-[acyl-carrier protein]:malonyl-CoA C-acyltransferase(decarboxylating, oxoacyl- and enoyl-reducing) (EC 1.3.1.9, 2.3.1.86), encoded by fabI. KEGG R04961.
- CO(2) + 3-Oxododecanoyl-[acp] + holo-[acyl-carrier protein] <-> decanoyl-[acyl-carrier protein] + carboxyacetyl-[acyl-carrier protein] in the intracellular. Decanoyl-[acyl-carrier protein]:malonyl-[acyl-carrier-protein] C-acyltransferase (decarboxylating) (EC 2.3.1.179, 2.3.1.180, 2.3.1.41, 2.3.1.85, 2.3.1.86), encoded by SACE_RS07470 or SACE_RS20050 or SACE_RS26520. KEGG R04963.
- H(+) + trans-Dec-2-enoyl-[acp] + NADPH <-> decanoyl-[acyl-carrier protein] + NADP(+) in the intracellular. Decanoyl-[acyl-carrier protein]:malonyl-CoA C-acyltransferase(decarboxylating, oxoacyl- and enoyl-reducing and thioester-hydrolysing) (EC 1.3.1.10, 2.3.1.85), encoded by fabI. KEGG R04962.
- H(+) + trans-Oct-2-enoyl-[acp] + NADPH <-> NADP(+) + octanoyl-[acyl-carrier protein] in the intracellular. Octanoyl-[acyl-carrier protein]:malonyl-CoA C-acyltransferase(decarboxylating, oxoacyl- and enoyl-reducing and thioester-hydrolysing) (EC 1.3.1.10, 2.3.1.85), encoded by fabI. KEGG R04959.
- H(+) + trans-Hex-2-enoyl-[acp] + NADPH <-> Hexanoyl-[acp] + NADP(+) in the intracellular. Hexanoyl-[acyl-carrier protein]:oxoacyl- and enoyl-reducing and thioester-hydrolysing) (EC 1.3.1.10, 2.3.1.85), encoded by fabI. KEGG R04956.
- CO(2) + 3-Oxooctanoyl-[acp] + holo-[acyl-carrier protein] <-> carboxyacetyl-[acyl-carrier protein] + Hexanoyl-[acp] in the intracellular. hexanoyl-[acyl-carrier protein]:malonyl-[acyl-carrier-protein] C-acyltransferase (decarboxylating) (EC 2.3.1.179, 2.3.1.180, 2.3.1.41, 2.3.1.85, 2.3.1.86), encoded by SACE_RS07470 or SACE_RS20050 or SACE_RS26520. KEGG R04957.
- H(+) + NADH(2-) + trans-Hex-2-enoyl-[acp] <-> Hexanoyl-[acp] + NAD(+) in the intracellular. Hexanoyl-[acyl-carrier protein]:malonyl-CoA C-acyltransferase(decarboxylating, oxoacyl- and enoyl-reducing) (EC 1.3.1.9, 2.3.1.86), encoded by fabI. KEGG R04955.
- H(+) + NADH(2-) + trans-Oct-2-enoyl-[acp] <-> NAD(+) + octanoyl-[acyl-carrier protein] in the intracellular. Octanoyl-[acyl-carrier protein]:malonyl-CoA C-acyltransferase(decarboxylating, oxoacyl- and enoyl-reducing) (EC 1.3.1.9, 2.3.1.86), encoded by fabI. KEGG R04958.
- H(+) + NADH(2-) + But-2-enoyl-[acyl-carrier protein] <-> Butyryl-[acp] + NAD(+) in the intracellular. Butyryl-[acyl-carrier protein]:malonyl-CoA C-acyltransferase(decarboxylating, oxoacyl- and enoyl-reducing) (EC 1.3.1.9, 2.3.1.86), encoded by fabI. KEGG R04429.
- CO(2) + 3-Oxohexanoyl-[acp] + holo-[acyl-carrier protein] <-> carboxyacetyl-[acyl-carrier protein] + Butyryl-[acp] in the intracellular. butyryl-[acyl-carrier protein]:malonyl-[acyl-carrier-protein] C-acyltransferase (decarboxylating) (EC 2.3.1.179, 2.3.1.180, 2.3.1.41, 2.3.1.85, 2.3.1.86), encoded by SACE_RS07470 or SACE_RS20050 or SACE_RS26520. KEGG R04952.
- H(+) + But-2-enoyl-[acyl-carrier protein] + NADPH <-> Butyryl-[acp] + NADP(+) in the intracellular. Butyryl-[acyl-carrier protein]:malonyl-CoA C-acyltransferase(decarboxylating, oxoacyl- and enoyl-reducing and thioester-hydrolysing) (EC 1.3.1.10), encoded by fabI. KEGG R04430.
- CO(2) + 3-Oxodecanoyl-[acp] + holo-[acyl-carrier protein] <-> carboxyacetyl-[acyl-carrier protein] + octanoyl-[acyl-carrier protein] in the intracellular. Octanoyl-[acyl-carrier protein]:malonyl-[acyl-carrier-protein] C-acyltransferase (decarboxylating) (EC 2.3.1.179, 2.3.1.180, 2.3.1.41, 2.3.1.85, 2.3.1.86), encoded by SACE_RS07470 or SACE_RS20050 or SACE_RS26520. KEGG R04960.
- CoA + carboxyacetyl-[acyl-carrier protein] <-> malonyl-CoA(5-) + holo-[acyl-carrier protein] in the intracellular. Malonyl-CoA:[acyl-carrier-protein] S-malonyltransferase (EC 2.3.1.0, 2.3.1.39, 2.3.1.85, 2.3.1.86), encoded by SACE_RS07485. KEGG R01626.
- H(+) + malonyl-CoA(5-) + ADP + phosphate <-> acetyl-CoA(4-) + ATP + bicarbonate in the intracellular. Acetyl-CoA:carbon-dioxide ligase (ADP-forming) (EC 6.4.1.2), encoded by SACE_RS00125 or SACE_RS00130 or accC or SACE_RS18695 or SACE_RS16490 or SACE_RS31315 or SACE_RS33955. KEGG R00742.
- diphosphate(3-) + AMP + palmitoyl-CoA <-> palmitate + CoA + ATP in the intracellular. Palmitate:CoA ligase (AMP-forming) (EC 6.2.1.12, 6.2.1.3), encoded by SACE_RS05815 or SACE_RS08335 or SACE_RS15290 or SACE_RS16535 or SACE_RS16695 or SACE_RS16860 or SACE_RS19590 or SACE_RS25795 or SACE_RS26045 or SACE_RS33505 or MetaCyc_GD36_201179_MONOMER or MetaCyc_GD36_201689_MONOMER or MetaCyc_GD36_202758_MONOMER or MetaCyc_GD36_203400_MONOMER or MetaCyc_GD36_203434_MONOMER or MetaCyc_GD36_203992_MONOMER or MetaCyc_GD36_205319_MONOMER. KEGG R01280.

Subsystem: Fatty acid biosynthesis